GCA_002925905.1 (dienerlab/2026_strain_course): guanine and guanosine salvage
Organism: an organism or community that the file does not name
18 reactions and 7 genes.

- Phosphate + Adenosine <=> Adenine + Ribose 1-phosphate in the cytosol. Adenosine:phosphate alpha-D-ribosyltransferase (EC 2.4.2.1), encoded by PRDB01000001_1_933 or PRDB01000005_1_138 or PRDB01000009_1_8.
- Adenine + PRPP => PPi + H+ + AMP in the cytosol. AMP:diphosphate phospho-D-ribosyltransferase (EC 2.4.2.7), encoded by PRDB01000001_1_1097 or PRDB01000001_1_1211 or PRDB01000010_1_148.
- Phosphate + Deoxyadenosine <=> Adenine + deoxyribose-1-phosphate in the cytosol. Deoxyadenosine:orthophosphate ribosyltransferase (EC 2.4.2.1), encoded by PRDB01000001_1_933 or PRDB01000005_1_138 or PRDB01000009_1_8.
- Phosphate + Deoxyguanosine <=> Guanine + deoxyribose-1-phosphate in the cytosol. Deoxyguanosine:orthophosphate ribosyltransferase (EC 2.4.2.2, 2.4.2.4), encoded by PRDB01000001_1_931 or PRDB01000001_1_933 or PRDB01000005_1_138 or PRDB01000009_1_8.
- PRPP + Guanine => PPi + H+ + GMP in the cytosol. GMP:diphosphate 5-phospho-alpha-D-ribosyltransferase (EC 2.4.2.7), encoded by PRDB01000001_1_1097 or PRDB01000001_1_1211 or PRDB01000010_1_148.
- Phosphate + Guanosine <=> Ribose 1-phosphate + Guanine in the cytosol. guanosine:phosphate alpha-D-ribosyltransferase (EC 2.4.2.1), encoded by PRDB01000001_1_933 or PRDB01000005_1_138 or PRDB01000009_1_8.
- Phosphate + Inosine <=> Ribose 1-phosphate + HYXN in the cytosol. inosine:phosphate alpha-D-ribosyltransferase (EC 2.4.2.1), encoded by PRDB01000001_1_933 or PRDB01000005_1_138 or PRDB01000009_1_8.
- PRPP + HYXN => PPi + H+ + IMP in the cytosol. IMP:diphosphate phospho-D-ribosyltransferase (EC 2.4.2.8), encoded by PRDB01000001_1_1097 or PRDB01000001_1_1211.
- Phosphate + Deoxyinosine <=> HYXN + deoxyribose-1-phosphate in the cytosol. Deoxyinosine:orthophosphate ribosyltransferase (EC 2.4.2.2, 2.4.2.4), encoded by PRDB01000001_1_931 or PRDB01000001_1_933 or PRDB01000005_1_138 or PRDB01000009_1_8.
- Phosphate + Deoxyuridine <=> Uracil + deoxyribose-1-phosphate in the cytosol. deoxyuridine:orthophosphate 2-deoxy-D-ribosyltransferase (EC 2.4.2.2, 2.4.2.4), encoded by PRDB01000001_1_931 or PRDB01000001_1_933 or PRDB01000005_1_138 or PRDB01000009_1_8.
- Phosphate + Nebularine <=> Ribose 1-phosphate + Purine in the cytosol. purine-nucleoside:phosphate ribosyltransferase (EC 2.4.2.1), encoded by PRDB01000001_1_933 or PRDB01000005_1_138 or PRDB01000009_1_8.
- Phosphate + N-Ribosylnicotinamide => H+ + Ribose 1-phosphate + Nicotinamide in the cytosol. N-Ribosylnicotinamide:orthophosphate ribosyltransferase (EC 2.4.2.1), encoded by PRDB01000001_1_933 or PRDB01000005_1_138 or PRDB01000009_1_8.
- Phosphate + Nicotinate D-ribonucleoside => H+ + Ribose 1-phosphate + Niacin in the cytosol. Nicotinate D-ribonucleoside:orthophosphate ribosyltransferase (EC 2.4.2.1), encoded by PRDB01000001_1_933 or PRDB01000005_1_138 or PRDB01000009_1_8.
- Phosphate + Xanthosine => Ribose 1-phosphate + XAN in the cytosol. Xanthosine:orthophosphate ribosyltransferase (EC 2.4.2.1), encoded by PRDB01000001_1_933 or PRDB01000005_1_138 or PRDB01000009_1_8.
- PRPP + XAN => PPi + H+ + XMP in the cytosol. XMP:pyrophosphate phosphoribosyltransferase (EC 2.4.2.8), encoded by PRDB01000001_1_1097 or PRDB01000001_1_1211.
- PRPP + Mercaptopurine <=> PPi + 6-Thioinosine 5'-monophosphate in the cytosol. 6-thioinosine 5'-monophosphate:diphosphate phospho-D-ribosyltransferase (EC 2.4.2.8), encoded by PRDB01000001_1_1097 or PRDB01000001_1_1211.
- PRPP + 6-Methylmercaptopurine => PPi + 6-Methylthioinosine-5'-monophosphate in the cytosol. 6-methylthiopurine 5'-monophosphate ribonucleotide:diphosphate phospho-D-ribosyltransferase (EC 2.4.2.8), encoded by PRDB01000001_1_1097 or PRDB01000001_1_1211.
- PRPP + Thioguanine <=> PPi + 6-Thioguanosine monophosphate in the cytosol. 6-thioguanosine monophosphate:diphosphate phospho-D-ribosyltransferase (EC 2.4.2.8), encoded by PRDB01000001_1_1097 or PRDB01000001_1_1211.